Path2Models BMID000000142037: Glutathione metabolism
Organism: Clostridium botulinum (strain ATCC 19397 / Type A)
6 reactions and 4 genes.
The model assigns no subsystems; reactions are grouped by the KEGG pathway of their KEGG reaction, so a group may be only a fragment of its pathway. Arrows are two-way because the pipeline did not curate directions.

1. L-cysteinylglycine dipeptidase (MNXR718_i), EC 3.4.11.1, 3.4.11.2, 3.4.11.23, 3.4.13.-, 3.4.13.18, 3.4.13.3
   H2O + L-cysteinylglycine <=> glycine + L-cysteine zwitterion  (intracellular)
   Genes: CLB_1412 or CLB_2172 or CLB_2833

2. R04951 (MNXR15854_i), EC 3.4.11.1, 3.4.11.2, 3.4.11.23, 3.4.13.-
   H2O + R-S-Cysteinylglycine <=> S-alkyl-L-cysteine + glycine  (intracellular)
   Genes: CLB_1412 or CLB_2172 or CLB_2833

3. Isocitrate:NADP+ oxidoreductase (decarboxylating) (MNXR31729_i), EC 1.1.1.42
   CO(2) + 2-oxoglutarate + NADPH <=> NADP(+) + isocitrate(3-)  (intracellular)
   Genes: CLB_0452

4. D-glucose-6-phosphate:NADP+ 1-oxidoreductase (MNXR2456_i), EC 1.1.1.49
   H(+) + 6-O-phosphono-D-glucono-1,5-lactone + NADPH <=> NADP(+) + beta-D-glucose 6-phosphate(2-)  (intracellular)

5. 6-phospho-D-gluconate:NADP+ 2-oxidoreductase (decarboxylating) (MNXR2793_i), EC 1.1.1.-, 1.1.1.44
   CO(2) + D-ribulose 5-phosphate(2-) + NADPH <=> 6-phosphonatooxy-D-gluconate + NADP(+)  (intracellular)

6. S-adenosylmethioninamine:putrescine 3-aminopropyltransferase (MNXR4892_i), EC 2.5.1.16
   H(+) + spermidine(3+) + 5'-S-methyl-5'-thioadenosine <=> putrescine + S-adenosylmethioninaminium  (intracellular)